A KEGG organism pathway
Organism: Pseudomonas sp. Y39-6 (Prokaryotes > Bacteria > other Gammaproteobacteria > Pseudomonas) (part 9 of 10)
Genes are placed on KEGG's reference pathway by orthology. The organism may not use every step.

Further reactions
- dCDP <=> dCMP. ATP + dCMP <=> ADP + dCDP (R01665, EC 2.7.4.25). Catalysed by CMP/dCMP kinase: cmk.
- 4-Methyl-2-oxopentanoate <=> L-Leucine. L-Leucine + H2O + NAD+ <=> 4-Methyl-2-oxopentanoate + Ammonia + NADH + H+ (R01088, EC 1.4.1.9). Catalysed by leucine dehydrogenase: HXW90_05735.
- Links Enzyme N6-(lipoyl)lysine + 4-Methyl-2-oxopentanoate and [Dihydrolipoyllysine-residue (2-methylpropanoyl)transferase] S-(3-methylbutanoyl)dihydrolipoyllysine. 4-Methyl-2-oxopentanoate + Enzyme N6-(lipoyl)lysine <=> [Dihydrolipoyllysine-residue (2-methylpropanoyl)transferase] S-(3-methylbutanoyl)dihydrolipoyllysine + CO2 (R01702, EC 1.2.4.4). Catalysed by 2-oxoisovalerate dehydrogenase E1 component subunit alpha: HXW90_19710; 2-oxoisovalerate dehydrogenase E1 component subunit beta: HXW90_19715; 2-oxoisovalerate dehydrogenase E1 component: HXW90_27155.
- GDP-mannose <=> GDP-D-mannuronate. GDP-mannose + H2O + 2 NAD+ <=> GDP-D-mannuronate + 2 NADH + 2 H+ (R00880, EC 1.1.1.132). Catalysed by GDP-mannose 6-dehydrogenase: HXW90_05545.
- GDP-D-mannuronate <=> (beta-D-Mannuronate)n. GDP-D-mannuronate + (beta-D-Mannuronate)n <=> (beta-D-Mannuronate)n + GDP (R08692, EC 2.4.1.33). Catalysed by mannuronan synthase: HXW90_05540; mannuronan synthase: HXW90_05535.
- (beta-D-Mannuronate)n <=> (Alginate)n (R08693, EC 5.1.3.37). Catalysed by mannuronan 5-epimerase: HXW90_05520.
- (Alginate)n <=> Oligouronide with 4-deoxy-alpha-L-erythro-hex-4-enopyranuronosyl group (R03706, EC 4.2.2.3). Catalysed by poly(beta-D-mannuronate) lyase: HXW90_05510.
- L-Alanine <=> D-Alanine (R00401, EC 5.1.1.1). Catalysed by alanine racemase: alr (HXW90_30470).
- L-Citrulline <=> L-Arginine. L-Arginine + H2O <=> L-Citrulline + Ammonia (R00552, EC 3.5.3.6). Catalysed by arginine deiminase: arcA (HXW90_24900).
- 4-Guanidinobutanamide <=> 4-Guanidinobutanoate. 4-Guanidinobutanamide + H2O <=> 4-Guanidinobutanoate + Ammonia (R03180, EC 3.5.1.4). Catalysed by amidase: HXW90_13205, HXW90_16555.
- 4-Guanidinobutanoate <=> 4-Aminobutanoate. 4-Guanidinobutanoate + H2O <=> 4-Aminobutanoate + Urea (R01990, EC 3.5.3.7). Catalysed by guanidinobutyrase: speB (HXW90_22995).
- L-Arginine <=> D-Arginine (R00567, EC 5.1.1.10). Catalysed by amino-acid racemase: HXW90_15800.
- 4-Guanidinobutanal <=> 4-Guanidinobutanoate. 4-Guanidinobutanal + NAD+ + H2O <=> 4-Guanidinobutanoate + NADH + H+ (R03177, EC 1.2.1.54). Catalysed by 4-guanidinobutyraldehyde dehydrogenase / NAD-dependent aldehyde dehydrogenase: HXW90_14270, HXW90_30520.
- Indole <=> L-Tryptophan. L-Serine + Indole <=> L-Tryptophan + H2O (R00674, EC 4.2.1.20). Catalysed by tryptophan synthase alpha chain: HXW90_00215; tryptophan synthase beta chain: trpB.
- 3-Dehydroshikimate <=> Shikimate. Shikimate + PQQ <=> 3-Dehydroshikimate + PQQH2 (R02415, EC 1.1.5.8). Catalysed by quinate dehydrogenase (quinone): HXW90_24200.
- 3-Dehydroshikimate <=> Shikimate. Shikimate + NAD+ <=> 3-Dehydroshikimate + NADH + H+ (R06847, EC 1.1.1.24). Catalysed by quinate/shikimate dehydrogenase (NAD+): HXW90_27460.
- Pyridoxal phosphate <=> Pyridoxamine phosphate. Pyridoxamine phosphate + H2O + Oxygen <=> Pyridoxal phosphate + Ammonia + Hydrogen peroxide (R00277, EC 1.4.3.5). Catalysed by pyridoxamine 5'-phosphate oxidase: pdxH.
- Pyridoxamine phosphate <=> Pyridoxamine. ATP + Pyridoxamine <=> ADP + Pyridoxamine phosphate (R02493, EC 2.7.1.35). Catalysed by pyridoxine kinase: pdxY.
- D-Gluconic acid <=> D-Glucono-1,5-lactone. D-Glucono-1,5-lactone + H2O <=> D-Gluconic acid (R01519, EC 3.1.1.17). Catalysed by gluconolactonase: HXW90_10745.
- D-Glucono-1,5-lactone <=> D-Glucose. D-Glucose + Ubiquinone <=> D-Glucono-1,5-lactone + Ubiquinol (R06620, EC 1.1.5.2). Catalysed by quinoprotein glucose dehydrogenase: HXW90_06145.
- D-Gluconic acid <=> 6-Phospho-D-gluconate. ATP + D-Gluconic acid <=> ADP + 6-Phospho-D-gluconate (R01737, EC 2.7.1.12). Catalysed by gluconokinase: HXW90_24600.
- O-Phospho-L-serine <=> L-Cysteine. O-Phospho-L-serine + Hydrogen sulfide <=> L-Cysteine + Orthophosphate (R07274, EC 2.5.1.47). Catalysed by cysteine synthase: HXW90_23625.
- Thymine <=> Thymidine. Thymidine + Orthophosphate <=> Thymine + 2-Deoxy-D-ribose 1-phosphate (R01570, EC 2.4.2.2). Catalysed by purine/pyrimidine-nucleoside phosphorylase: HXW90_22440.
- dTTP <=> dTMP. dTTP + H2O <=> dTMP + Diphosphate (R11323, EC 3.6.1.9, 3.6.1.-). Catalysed by nucleoside triphosphate diphosphatase: mazG; nucleoside triphosphate pyrophosphatase: maf.
- dTMP <=> Thymine. dTMP + H2O <=> Thymine + 2-Deoxy-D-ribose 1-phosphate (R12956, EC 3.2.2.10). Catalysed by pyrimidine/purine-5'-nucleotide nucleosidase: HXW90_08850.
- Thymidine <=> dTMP. dTMP + H2O <=> Thymidine + Orthophosphate (R01569, EC 3.1.3.5). Catalysed by 5'-nucleotidase: HXW90_09260; 5'/3'-nucleotidase: surE.
- Toluene <=> o-Cresol. Toluene + Oxygen + NADH + H+ <=> o-Cresol + NAD+ + H2O (R03560, EC 1.14.13.243). Catalysed by phenol/toluene 2-monooxygenase (NADH) P3/A3: HXW90_20315; phenol/toluene 2-monooxygenase (NADH) P1/A1: HXW90_20325; phenol/toluene 2-monooxygenase (NADH) P2/A2: HXW90_20320; phenol/toluene 2-monooxygenase (NADH) P4/A4: HXW90_20310; phenol/toluene 2-monooxygenase (NADH) P5/A5: HXW90_20305; phenol/toluene 2-monooxygenase (NADH) P0/A0: HXW90_20330.
- o-Cresol <=> 2,3-Dihydroxytoluene. o-Cresol + Oxygen + NADH + H+ <=> 2,3-Dihydroxytoluene + NAD+ + H2O (R03608, EC 1.14.13.243). Catalysed by phenol/toluene 2-monooxygenase (NADH) P3/A3: HXW90_20315; phenol/toluene 2-monooxygenase (NADH) P1/A1: HXW90_20325; phenol/toluene 2-monooxygenase (NADH) P2/A2: HXW90_20320; phenol/toluene 2-monooxygenase (NADH) P4/A4: HXW90_20310; phenol/toluene 2-monooxygenase (NADH) P5/A5: HXW90_20305; phenol/toluene 2-monooxygenase (NADH) P0/A0: HXW90_20330.
- 7,8-Diaminononanoate <=> 8-Amino-7-(carboxyamino)nonanoate. 7,8-Diaminononanoate + CO2 <=> 8-Amino-7-(carboxyamino)nonanoate (R12933, EC 6.3.3.3). Catalysed by dethiobiotin synthetase: bioD.
- 3-Hydroxypimeloyl-CoA <=> 3-Oxopimeloyl-CoA. 3-Hydroxypimeloyl-CoA + NAD+ <=> 3-Oxopimeloyl-CoA + NADH + H+ (R05305, EC 1.1.1.35). Catalysed by 3-hydroxyacyl-CoA dehydrogenase / enoyl-CoA hydratase / 3-hydroxybutyryl-CoA epimerase: HXW90_23805; 3-hydroxyacyl-CoA dehydrogenase / enoyl-CoA hydratase / 3-hydroxybutyryl-CoA epimerase / enoyl-CoA isomerase: fadB; 3-hydroxyacyl-CoA dehydrogenase: HXW90_10720.
- 3-Oxopimeloyl-CoA <=> Glutaryl-CoA. 3-Oxopimeloyl-CoA + CoA <=> Glutaryl-CoA + Acetyl-CoA (R05586, EC 2.3.1.16). Catalysed by acetyl-CoA acyltransferase: fadA, HXW90_22050.
- Biotin <=> Biotinyl-5'-AMP. ATP + Biotin <=> Diphosphate + Biotinyl-5'-AMP (R01074, EC 6.3.4.15). Catalysed by BirA family transcriptional regulator, biotin operon repressor / biotin---[acetyl-CoA-carboxylase] ligase: HXW90_28405.
- Biotinyl-5'-AMP <=> Holo-[carboxylase]. Biotinyl-5'-AMP + Apo-[carboxylase] <=> AMP + Holo-[carboxylase] (R05145, EC 6.3.4.15). Catalysed by BirA family transcriptional regulator, biotin operon repressor / biotin---[acetyl-CoA-carboxylase] ligase: HXW90_28405.
- Naphthalene-1,2-diol <=> 1-Hydroxy-2-naphthoate. 1-Hydroxy-2-naphthoate + NADH + H+ + Oxygen <=> Naphthalene-1,2-diol + CO2 + NAD+ + H2O (R05632, EC 1.14.13.1). Catalysed by salicylate hydroxylase: salA (HXW90_20435).
- Salicylate <=> Catechol. Salicylate + Oxygen + NADH + H+ <=> Catechol + CO2 + NAD+ + H2O (R00818, EC 1.14.13.1). Catalysed by salicylate hydroxylase: salA.
- (S)-Allantoin <=> (R)(-)-Allantoin (R03925, EC 5.1.99.3). Catalysed by allantoin racemase: HXW90_23720.
- (S)-Ureidoglycolate <=> Urea. (S)-Ureidoglycolate <=> Glyoxylate + Urea (R00776, EC 4.3.2.3). Catalysed by ureidoglycolate lyase: HXW90_22280.
- Urea <=> Urea-1-carboxylate. ATP + Urea + HCO3- <=> ADP + Orthophosphate + Urea-1-carboxylate (R00774, EC 6.3.4.6). Catalysed by urea/guanidine carboxylase: uca (HXW90_07795).
- Urea-1-carboxylate <=> CO2. Urea-1-carboxylate + H2O <=> 2 CO2 + 2 Ammonia (R00005, EC 3.5.1.54). Catalysed by allophanate hydrolase: atzF (HXW90_16435).
- Urea <=> HCO3-. Urea + 2 H2O <=> HCO3- + 2 Ammonia (R13420, EC 3.5.1.5). Catalysed by urease subunit alpha: ureC (HXW90_02845); urease subunit beta: HXW90_02850; urease subunit gamma: HXW90_02865.
- HCO3- <=> CO2. HCO3- + H+ <=> CO2 + H2O (R10092, EC 4.2.1.1). Catalysed by carbonic anhydrase: HXW90_00320, can (HXW90_03280).
- alpha-Maltose 1-phosphate <=> Amylose. alpha-Maltose 1-phosphate + Amylose(n) <=> Orthophosphate + Amylose(n+2) (R09994, EC 2.4.99.16). Catalysed by starch synthase (maltosyl-transferring): HXW90_13730.
- Starch <=> Dextrin. Starch <=> Dextrin + Maltose (R02112, EC 3.2.1.1). Catalysed by maltose alpha-D-glucosyltransferase / alpha-amylase: treS (HXW90_13735).
- Maltodextrin <=> Maltose. Maltodextrin + H2O <=> Maltose (R11262, EC 3.2.1.1). Catalysed by maltose alpha-D-glucosyltransferase / alpha-amylase: treS.
- Maltose <=> alpha,alpha-Trehalose (R01557, EC 5.4.99.16). Catalysed by maltose alpha-D-glucosyltransferase / alpha-amylase: treS.
- Maltose <=> D-Glucose. Amylose + n D-Glucose <=> n Maltose (R05196, EC 2.4.1.25). Catalysed by 4-alpha-glucanotransferase: malQ.
- S-Adenosyl-L-homocysteine <=> S-Inosyl-L-homocysteine. S-Adenosyl-L-homocysteine + H2O <=> S-Inosyl-L-homocysteine + Ammonia (R00193, EC 3.5.4.28). Catalysed by 5-methylthioadenosine/S-adenosylhomocysteine deaminase: HXW90_08955.
- Tetrahydrobiopterin <=> 4a-Hydroxytetrahydrobiopterin. L-Phenylalanine + Tetrahydrobiopterin + Oxygen <=> L-Tyrosine + 4a-Hydroxytetrahydrobiopterin (R07211, EC 1.14.16.1). Catalysed by phenylalanine-4-hydroxylase: HXW90_22740.
- 4a-Hydroxytetrahydrobiopterin <=> Dihydrobiopterin. 4a-Hydroxytetrahydrobiopterin <=> Dihydrobiopterin + H2O (R04734, EC 4.2.1.96). Catalysed by 4a-hydroxytetrahydrobiopterin dehydratase: HXW90_22745.
- Tetrahydrobiopterin <=> 7,8-Dihydrobiopterin. Tetrahydrobiopterin + NADP+ <=> 7,8-Dihydrobiopterin + NADPH + H+ (R11765, EC 1.5.1.3). Catalysed by dihydrofolate reductase: HXW90_29650.
- L-Ornithine <=> L-Proline. L-Ornithine <=> L-Proline + Ammonia (R00671, EC 4.3.1.12). Catalysed by ornithine cyclodeaminase: HXW90_19745.
- O-Acetyl-L-serine <=> S-Sulfo-L-cysteine. O-Acetyl-L-serine + Thiosulfate <=> S-Sulfo-L-cysteine + Acetate (R03132, EC 2.5.1.144). Catalysed by S-sulfo-L-cysteine synthase (O-acetyl-L-serine-dependent): cysM (HXW90_22975).
- Naringenin <=> Naringenin 7-O-beta-D-glucoside. Naringenin 7-O-beta-D-glucoside + H2O <=> Naringenin + beta-D-Glucose (R13081, EC 3.2.1.21). Catalysed by beta-glucosidase: bglX.
- Tyramine <=> 4-Hydroxyphenylacetaldehyde. Tyramine + H2O + Oxygen <=> 4-Hydroxyphenylacetaldehyde + Ammonia + Hydrogen peroxide (R02382, EC 1.4.3.-). Catalysed by tyramine oxidase subunit B: HXW90_10665.
- (S)-4-Hydroxymandelonitrile <=> Dhurrin. Dhurrin + H2O <=> (S)-4-Hydroxymandelonitrile + beta-D-Glucose (R10035, EC 3.2.1.21). Catalysed by beta-glucosidase: bglX.
- Reduced FMN <=> FMN. Reduced FMN + NADP+ <=> FMN + NADPH + H+ (R05706, EC 1.5.1.38). Catalysed by FMN reductase: msuE, ssuE.
- Reduced FMN <=> Dimethylbenzimidazole. Reduced FMN + Oxygen <=> Dimethylbenzimidazole + D-Erythrose 4-phosphate + H2O (R09083, EC 1.13.11.79). Catalysed by 5,6-dimethylbenzimidazole synthase: bluB (HXW90_22890).
- Reduced FMN <=> Prenylated FMNH2. Dimethylallyl phosphate + Reduced FMN <=> Prenylated FMNH2 + Orthophosphate (R11225, EC 2.5.1.129). Catalysed by flavin prenyltransferase: HXW90_27830.
- Formaldehyde <=> Formate. Formaldehyde + NAD+ + H2O <=> Formate + NADH + H+ (R00604, EC 1.2.1.46). Catalysed by glutathione-independent formaldehyde dehydrogenase: fdhA (HXW90_28910).
- Formaldehyde <=> S-(Hydroxymethyl)glutathione. Glutathione + Formaldehyde <=> S-(Hydroxymethyl)glutathione (R06982, EC 4.4.1.22). Catalysed by S-(hydroxymethyl)glutathione synthase: gfa (HXW90_20540).
- S-(Hydroxymethyl)glutathione <=> S-Formylglutathione. S-(Hydroxymethyl)glutathione + NAD+ <=> S-Formylglutathione + NADH + H+ (R06983, EC 1.1.1.284). Catalysed by S-(hydroxymethyl)glutathione dehydrogenase / alcohol dehydrogenase: HXW90_07180, HXW90_20535.
- S-Formylglutathione <=> Formate. S-Formylglutathione + H2O <=> Formate + Glutathione (R00527, EC 3.1.2.12). Catalysed by S-formylglutathione hydrolase: fghA (HXW90_07185).
- Methylamine <=> N-Methyl-L-glutamate. Methylamine + L-Glutamate <=> Ammonia + N-Methyl-L-glutamate (R01586, EC 2.1.1.21). Catalysed by methylamine---glutamate N-methyltransferase subunit A: HXW90_12280; methylamine---glutamate N-methyltransferase subunit B: HXW90_12285; methylamine---glutamate N-methyltransferase subunit C: HXW90_12290.
- Trimethylamine N-oxide <=> Dimethylamine. Trimethylamine N-oxide <=> Dimethylamine + Formaldehyde (R02512, EC 4.1.2.32). Catalysed by trimethylamine-oxide aldolase: HXW90_12310.
- Trimethylamine <=> Trimethylamine N-oxide. Trimethylamine + NADPH + H+ + Oxygen <=> Trimethylamine N-oxide + NADP+ + H2O (R05623, EC 1.14.13.148). Catalysed by trimethylamine monooxygenase: HXW90_12315.
- D-Galacturonate <=> D-Galactaro-1,5-lactone. D-Galacturonate + NAD+ <=> D-Galactaro-1,5-lactone + NADH + H+ (R10841, EC 1.1.1.203). Catalysed by uronate dehydrogenase: HXW90_19550.
- Acetone <=> Methyl acetate. Acetone + NADPH + H+ + Oxygen <=> Methyl acetate + NADP+ + H2O (R10704, EC 1.14.13.226). Catalysed by acetone monooxygenase (methyl acetate-forming): HXW90_15105.
- Molybdoenzyme molybdenum cofactor <=> Guanylyl molybdenum cofactor. Molybdoenzyme molybdenum cofactor + GTP <=> Guanylyl molybdenum cofactor + Diphosphate (R11581, EC 2.7.7.77). Catalysed by molybdenum cofactor guanylyltransferase: mobA (HXW90_09475).
- Molybdoenzyme molybdenum cofactor <=> Cytidylyl molybdenum cofactor. Molybdoenzyme molybdenum cofactor + CTP <=> Cytidylyl molybdenum cofactor + Diphosphate (R11582, EC 2.7.7.76). Catalysed by molybdenum cofactor cytidylyltransferase: HXW90_24075.
- Dopamine <=> 3,4-Dihydroxyphenylacetaldehyde. Dopamine + H2O + Oxygen <=> 3,4-Dihydroxyphenylacetaldehyde + Ammonia + Hydrogen peroxide (R04300, EC 1.4.3.-). Catalysed by tyramine oxidase subunit B: HXW90_10665.
- 5-Oxoproline <=> L-Glutamate. ATP + 5-Oxoproline + 2 H2O <=> ADP + Orthophosphate + L-Glutamate (R00251, EC 3.5.2.9). Catalysed by 5-oxoprolinase (ATP-hydrolysing) subunit A: HXW90_08295, HXW90_16175, HXW90_24530.
- Propanoate <=> Propanoyl-CoA. ATP + Propanoate + CoA <=> AMP + Diphosphate + Propanoyl-CoA (R00925, EC 6.2.1.1). Catalysed by acetyl-CoA synthetase: HXW90_15700, acs.
- Propanoate <=> Propanoyl phosphate. ATP + Propanoate <=> ADP + Propanoyl phosphate (R01353, EC 2.7.2.1). Catalysed by acetate kinase: HXW90_15030.
- myo-Inositol 4-phosphate <=> myo-Inositol. myo-Inositol 4-phosphate + H2O <=> myo-Inositol + Orthophosphate (R01186, EC 3.1.3.25). Catalysed by myo-inositol-1(or 4)-monophosphatase: HXW90_25910.
- Glycerone <=> Glycerone phosphate. Phosphoenolpyruvate + Glycerone <=> Pyruvate + Glycerone phosphate (R01012, EC 2.7.1.121). Catalysed by phosphoenolpyruvate---glycerone phosphotransferase subunit DhaK: HXW90_17795; phosphoenolpyruvate---glycerone phosphotransferase subunit DhaL: dhaL (HXW90_17800).
- Glycerone <=> Glycerol. Glycerol + NAD+ <=> Glycerone + NADH + H+ (R01034, EC 1.1.1.6). Catalysed by glycerol dehydrogenase: HXW90_20545.
- Agmatine <=> N-Carbamoylputrescine. Agmatine + H2O <=> N-Carbamoylputrescine + Ammonia (R01416, EC 3.5.3.12). Catalysed by agmatine deiminase: aguA (HXW90_01350).
- 4-Aminobutyraldehyde <=> 4-Aminobutanoate. 4-Aminobutyraldehyde + NADP+ + H2O <=> 4-Aminobutanoate + NADPH + H+ (R01986, EC 1.2.1.3). Catalysed by aldehyde dehydrogenase (NAD+): HXW90_10600, HXW90_11560, HXW90_12080.
- 4-Aminobutyraldehyde <=> 4-Aminobutanoate. 4-Aminobutyraldehyde + NAD+ + H2O <=> 4-Aminobutanoate + NADH + H+ (R02549, EC 1.2.1.19, 1.2.1.3, 1.2.1.-). Catalysed by aldehyde dehydrogenase (NAD+): HXW90_10600, HXW90_11560, HXW90_12080; aminobutyraldehyde dehydrogenase: HXW90_06740, HXW90_06765; 4-guanidinobutyraldehyde dehydrogenase / NAD-dependent aldehyde dehydrogenase: HXW90_14270, HXW90_30520.
- Putrescine <=> 4-Aminobutyraldehyde. Putrescine + 2-Oxoglutarate <=> 4-Aminobutyraldehyde + L-Glutamate (R01155, EC 2.6.1.82). Catalysed by putrescine aminotransferase: HXW90_15240.
- Putrescine <=> 4-Aminobutyraldehyde. Putrescine + Pyruvate <=> 4-Aminobutyraldehyde + L-Alanine (R08714, EC 2.6.1.113). Catalysed by putrescine---pyruvate transaminase: HXW90_29870.
- Carboxyspermidine <=> Spermidine. Carboxyspermidine <=> Spermidine + CO2 (R09081, EC 4.1.1.96). Catalysed by carboxynorspermidine decarboxylase: HXW90_17020.
- 5-Hydroxy-N-formylkynurenine <=> 5-Hydroxykynurenine. 5-Hydroxy-N-formylkynurenine + H2O <=> 5-Hydroxykynurenine + Formate (R04911, EC 3.5.1.9). Catalysed by arylformamidase: kynB.
- 3,4-Dihydroxymandelaldehyde <=> 3,4-Dihydroxyphenylethyleneglycol. 3,4-Dihydroxyphenylethyleneglycol + NAD+ <=> 3,4-Dihydroxymandelaldehyde + NADH + H+ (R04880, EC 1.1.1.1). Catalysed by S-(hydroxymethyl)glutathione dehydrogenase / alcohol dehydrogenase: HXW90_07180, HXW90_20535; alcohol dehydrogenase, propanol-preferring: adhP, HXW90_14870, HXW90_20600; alcohol dehydrogenase: yiaY (HXW90_07690).
- Creatinine <=> Creatine. Creatinine + H2O <=> Creatine (R01884, EC 3.5.2.10). Catalysed by creatinine amidohydrolase: HXW90_16945.
- Creatinine <=> N-Methylhydantoin. Creatinine + H2O <=> N-Methylhydantoin + Ammonia (R02922, EC 3.5.4.21). Catalysed by cytosine/creatinine deaminase: codA.
- L-Glutamate 5-semialdehyde <=> L-Glutamate. L-Glutamate 5-semialdehyde + NAD+ + H2O <=> L-Glutamate + NADH + H+ (R00245, EC 1.2.1.88). Catalysed by RHH-type transcriptional regulator, proline utilization regulon repressor / proline dehydrogenase / delta 1-pyrroline-5-carboxylate dehydrogenase: putA.
- 3'-Phosphoadenylyl sulfate <=> Adenylyl sulfate. 3'-Phosphoadenylyl sulfate + H2O <=> Adenylyl sulfate + Orthophosphate (R00508, EC 3.1.3.7). Catalysed by 3'(2'), 5'-bisphosphate nucleotidase: cysQ (HXW90_01320).
- Galactitol <=> D-Tagatose. Galactitol + NAD+ <=> D-Tagatose + NADH + H+ (R02928, EC 1.1.1.16). Catalysed by galactitol 2-dehydrogenase / sorbitol dehydrogenase: HXW90_18165.
- Raffinose <=> Melibiose. Raffinose + H2O <=> Melibiose + D-Fructose (R02410, EC 3.2.1.26). Catalysed by beta-fructofuranosidase: HXW90_15075.
- Stachyose <=> D-Gal alpha 1->6D-Gal alpha 1->6D-Glucose. Stachyose + H2O <=> D-Gal alpha 1->6D-Gal alpha 1->6D-Glucose + D-Fructose (R03635, EC 3.2.1.26). Catalysed by beta-fructofuranosidase: HXW90_15075.
- sn-Glycerol 3-phosphate <=> Glycerone phosphate. sn-Glycerol 3-phosphate + NAD+ <=> Glycerone phosphate + NADH + H+ (R00842, EC 1.1.1.94). Catalysed by glycerol-3-phosphate dehydrogenase (NAD(P)+): HXW90_09815.
- sn-Glycerol 3-phosphate <=> Glycerone phosphate. sn-Glycerol 3-phosphate + NADP+ <=> Glycerone phosphate + NADPH + H+ (R00844, EC 1.1.1.94). Catalysed by glycerol-3-phosphate dehydrogenase (NAD(P)+): HXW90_09815.
- sn-Glycerol 3-phosphate <=> Glycerol. ATP + Glycerol <=> ADP + sn-Glycerol 3-phosphate (R00847, EC 2.7.1.30). Catalysed by glycerol kinase: glpK (HXW90_06415).
- sn-Glycerol 3-phosphate <=> Glycerone phosphate. sn-Glycerol 3-phosphate + FAD <=> Glycerone phosphate + FADH2 (R00848, EC 1.1.5.3). Catalysed by glycerol-3-phosphate dehydrogenase: glpD (HXW90_06405).
- sn-Glycerol 3-phosphate <=> 1-Acyl-sn-glycerol 3-phosphate. Acyl phosphate + sn-Glycerol 3-phosphate <=> 1-Acyl-sn-glycerol 3-phosphate + Orthophosphate (R12241, EC 2.3.1.275). Catalysed by acyl phosphate:glycerol-3-phosphate acyltransferase: plsY (HXW90_28635).
- 1,2-Diacyl-sn-glycerol <=> Phosphatidate. ATP + 1,2-Diacyl-sn-glycerol <=> ADP + Phosphatidate (R02240, EC 2.7.1.107). Catalysed by diacylglycerol kinase (ATP): HXW90_06680.
- N-Acetyl-D-glucosamine 6-phosphate <=> D-Glucosamine 6-phosphate. N-Acetyl-D-glucosamine 6-phosphate + H2O <=> D-Glucosamine 6-phosphate + Acetate (R02059, EC 3.5.1.25). Catalysed by N-acetylglucosamine-6-phosphate deacetylase: nagA (HXW90_25590).
- 3-(Methylthio)propanoate <=> 1,2-Dihydroxy-5-(methylthio)pent-1-en-3-one. 1,2-Dihydroxy-5-(methylthio)pent-1-en-3-one + Oxygen <=> 3-(Methylthio)propanoate + Formate + CO (R07363, EC 1.13.11.53). Catalysed by 1,2-dihydroxy-3-keto-5-methylthiopentene dioxygenase: HXW90_22135.
- Phytic acid <=> D-myo-Inositol 1,2,4,5,6-pentakisphosphate. Phytic acid + H2O <=> D-myo-Inositol 1,2,4,5,6-pentakisphosphate + Orthophosphate (R03371, EC 3.1.3.8). Catalysed by 3-phytase: HXW90_12610.
- Ethanolamine <=> Acetaldehyde. Ethanolamine <=> Acetaldehyde + Ammonia (R00749, EC 4.3.1.7). Catalysed by ethanolamine ammonia-lyase large subunit: HXW90_27860; ethanolamine ammonia-lyase small subunit: eutC (HXW90_27865).
- CDP-diacylglycerol <=> Phosphatidylglycerophosphate. CDP-diacylglycerol + sn-Glycerol 3-phosphate <=> CMP + Phosphatidylglycerophosphate (R01801, EC 2.7.8.5). Catalysed by CDP-diacylglycerol---glycerol-3-phosphate 3-phosphatidyltransferase: pgsA (HXW90_11245).
- Cardiolipin <=> Phosphatidylglycerol. 2 Phosphatidylglycerol <=> Cardiolipin + Glycerol (R07390, EC 2.7.8.-). Catalysed by cardiolipin synthase A/B: HXW90_07625, cls (HXW90_31165).
- Cardiolipin <=> Phosphatidylglycerol. Phosphatidylglycerol + Phosphatidylethanolamine <=> Cardiolipin + Ethanolamine (R11062, EC 2.7.8.-). Catalysed by cardiolipin synthase C: family.
- D-Glucose 6-phosphate <=> D-Glucose. ATP + D-Glucose <=> ADP + D-Glucose 6-phosphate (R00299, EC 2.7.1.2). Catalysed by glucokinase: HXW90_25270.
- D-Glucose 6-phosphate <=> D-Fructose 6-phosphate (R00771, EC 5.3.1.9). Catalysed by glucose-6-phosphate isomerase: pgi.
- Glutathione <=> Cys-Gly. Glutathione + H2O <=> Cys-Gly + L-Glutamate (R00494, EC 3.4.19.13). Catalysed by gamma-glutamyltranspeptidase / glutathione hydrolase: ggt (HXW90_03400), HXW90_10555, ggt (HXW90_13885).
- Cys-Gly <=> Glycine + L-Cysteine. Cys-Gly + H2O <=> L-Cysteine + Glycine (R00899, EC 3.4.11.1, 3.4.11.2). Catalysed by leucyl aminopeptidase: HXW90_06010; aminopeptidase N: pepN (HXW90_13365).
- Glutathione <=> (5-L-Glutamyl)-L-amino acid. Glutathione + L-Amino acid <=> Cys-Gly + (5-L-Glutamyl)-L-amino acid (R01262, EC 2.3.2.2). Catalysed by gamma-glutamyltranspeptidase / glutathione hydrolase: ggt, HXW90_10555.
- Glutathione <=> R-S-Glutathione. RX + Glutathione <=> Halide + R-S-Glutathione (R03522, EC 2.5.1.18). Catalysed by glutathione S-transferase: HXW90_10045, HXW90_14095, gstA (HXW90_15060), yfcF (HXW90_16965), HXW90_19950, HXW90_22210, HXW90_24610, HXW90_30270.
- R-S-Glutathione <=> R-S-Cysteinylglycine. R-S-Glutathione + H2O <=> R-S-Cysteinylglycine + L-Glutamate (R03916, EC 2.3.2.2). Catalysed by gamma-glutamyltranspeptidase / glutathione hydrolase: ggt, HXW90_10555.
- R-S-Cysteinylglycine <=> S-Substituted L-cysteine. R-S-Cysteinylglycine + H2O <=> S-Substituted L-cysteine + Glycine (R04951, EC 3.4.11.1, 3.4.11.2). Catalysed by leucyl aminopeptidase: HXW90_06010; aminopeptidase N: pepN.
- Glutathione disulfide <=> Glutathione. 2 Glutathione + NADP+ <=> Glutathione disulfide + NADPH + H+ (R00115, EC 1.8.1.7). Catalysed by glutathione reductase (NADPH): gorA (HXW90_15910).
- Glutathione <=> 5-Oxoproline + Cys-Gly. Glutathione <=> Cys-Gly + 5-Oxoproline (R11861, EC 4.3.2.7). Catalysed by glutathione-specific gamma-glutamylcyclotransferase: HXW90_30085.
- Glutathione disulfide <=> Glutathione. Hydrogen peroxide + 2 Glutathione <=> Glutathione disulfide + 2 H2O (R00274, EC 1.11.1.9). Catalysed by glutathione peroxidase: HXW90_09380, HXW90_22840, HXW90_26335.
- Nitroalkane <=> Nitrite. Ethylnitronate + Oxygen + Reduced FMN <=> Acetaldehyde + Nitrite + FMN + H2O (R00025, EC 1.13.12.16). Catalysed by nitronate monooxygenase: HXW90_14205, HXW90_15970, HXW90_28445.
- Peptide <=> L-Proline. Peptide + H2O <=> L-Proline + Peptide (R00135, EC 3.4.11.5). Catalysed by proline iminopeptidase: pip (HXW90_01845), HXW90_08910.
- 4-Hydroxy-2-oxoglutarate <=> Glyoxylate. 4-Hydroxy-2-oxoglutarate <=> Pyruvate + Glyoxylate (R00470, EC 4.1.3.42). Catalysed by 2-dehydro-3-deoxyphosphogluconate aldolase / (4S)-4-hydroxy-2-oxoglutarate aldolase: HXW90_24685.
- L-Asparagine <=> L-Aspartate. L-Asparagine + H2O <=> L-Aspartate + Ammonia (R00485, EC 3.5.1.1, 3.5.1.38). Catalysed by L-asparaginase: HXW90_30965; glutamin-(asparagin-)ase: HXW90_21105.
- Formamide <=> Ammonia. Formamide + H2O <=> Formate + Ammonia (R00524, EC 3.5.1.49). Catalysed by formamidase: HXW90_13195.
- Nitrile <=> Ammonia. Nitrile + 2 H2O <=> Carboxylate + Ammonia (R00540, EC 3.5.5.1). Catalysed by nitrilase: HXW90_13490, HXW90_14455.
- L-Asparagine <=> L-Aspartate. ATP + L-Aspartate + L-Glutamine + H2O <=> AMP + Diphosphate + L-Asparagine + L-Glutamate (R00578, EC 6.3.5.4). Catalysed by asparagine synthase (glutamine-hydrolysing): asnB (HXW90_09035), HXW90_22065.
- ITP <=> IMP. ITP + H2O <=> IMP + Diphosphate (R00720, EC 3.6.1.66). Catalysed by XTP/dITP diphosphohydrolase: rdgB; nucleoside triphosphate diphosphatase: mazG.
- ITP <=> IDP. ATP + IDP <=> ADP + ITP (R00722, EC 2.7.4.6). Catalysed by nucleoside-diphosphate kinase: ndk.
- Ethanol <=> Acetaldehyde. Ethanol + NADP+ <=> Acetaldehyde + NADPH + H+ (R00746, EC 1.1.1.2). Catalysed by alcohol dehydrogenase (NADP+): HXW90_11820, HXW90_23900.
- Ethanol <=> Acetaldehyde. Ethanol + NAD+ <=> Acetaldehyde + NADH + H+ (R00754, EC 1.1.1.1). Catalysed by S-(hydroxymethyl)glutathione dehydrogenase / alcohol dehydrogenase: HXW90_07180, HXW90_20535; alcohol dehydrogenase, propanol-preferring: adhP, HXW90_14870, HXW90_20600; alcohol dehydrogenase: yiaY; alcohol / (R,R)-butanediol / aldehyde dehydrogenase: HXW90_14745.
- Mannitol <=> D-Fructose. Mannitol + NAD+ <=> D-Fructose + NADH + H+ (R00868, EC 1.1.1.67). Catalysed by mannitol 2-dehydrogenase: HXW90_13630.
- D-Sorbitol <=> D-Fructose. D-Sorbitol + NAD+ <=> D-Fructose + NADH + H+ (R00875, EC 1.1.1.-). Catalysed by galactitol 2-dehydrogenase / sorbitol dehydrogenase: HXW90_18165.
- D-Ribose <=> D-Ribose 5-phosphate. ATP + D-Ribose <=> ADP + D-Ribose 5-phosphate (R01051, EC 2.7.1.15). Catalysed by ribokinase: rbsK (HXW90_21080).
- ADP-ribose <=> D-Ribose 5-phosphate. ADP-ribose + H2O <=> AMP + D-Ribose 5-phosphate (R01054, EC 3.6.1.13, 3.6.1.-). Catalysed by ADP-ribose diphosphatase: HXW90_02435; ADP compounds hydrolase: nudE (HXW90_01315).
- Butanal <=> Butanoyl-CoA. Butanal + CoA + NAD+ <=> Butanoyl-CoA + NADH + H+ (R01172, EC 1.2.1.10). Catalysed by acetaldehyde dehydrogenase: HXW90_12100, HXW90_14220.
- O-Acetyl-L-homoserine <=> L-Homocysteine. O-Acetyl-L-homoserine + Hydrogen sulfide <=> L-Homocysteine + Acetate (R01287, EC 2.5.1.49). Catalysed by O-acetylhomoserine (thiol)-lyase: HXW90_02265.
- 2-Oxosuccinamate <=> Oxaloacetate. 2-Oxosuccinamate + H2O <=> Oxaloacetate + Ammonia (R00348, EC 3.5.1.3). Catalysed by omega-amidase: HXW90_25805.
- 5-Methylcytosine <=> Thymine. 5-Methylcytosine + H2O <=> Thymine + Ammonia (R01411, EC 3.5.4.1). Catalysed by cytosine/creatinine deaminase: codA.
- D-Xylose <=> D-Xylonolactone. D-Xylose + NAD+ <=> D-Xylonolactone + NADH + H+ (R01429, EC 1.1.1.175). Catalysed by D-xylose 1-dehydrogenase: HXW90_18480.
- D-Xylose <=> D-Xylulose (R01432, EC 5.3.1.5). Catalysed by xylose isomerase: xylA.
- Cob(I)alamin <=> Cobamide coenzyme. ATP + Cob(I)alamin <=> Triphosphate + Cobamide coenzyme (R01492, EC 2.5.1.17). Catalysed by cob(I)alamin adenosyltransferase: HXW90_25100; cob(I)alamin adenosyltransferase: cobO.
- 2-Amino-2-deoxy-D-gluconate <=> 2-Dehydro-3-deoxy-D-gluconate. 2-Amino-2-deoxy-D-gluconate <=> 2-Dehydro-3-deoxy-D-gluconate + Ammonia (R01544, EC 4.3.1.9). Catalysed by glucosaminate ammonia-lyase: trxB (HXW90_26305).
- Deoxycytidine <=> dCMP. dCMP + H2O <=> Deoxycytidine + Orthophosphate (R01664, EC 3.1.3.5). Catalysed by 5'-nucleotidase: HXW90_09260; 5'/3'-nucleotidase: surE.
- Pyridoxal <=> Pyridoxamine. Pyridoxamine + H2O + Oxygen <=> Pyridoxal + Ammonia + Hydrogen peroxide (R01710, EC 1.4.3.5). Catalysed by pyridoxamine 5'-phosphate oxidase: pdxH.
- Pyridoxal <=> Pyridoxine. Pyridoxine + Oxygen <=> Pyridoxal + Hydrogen peroxide (R01711, EC 1.4.3.5). Catalysed by pyridoxamine 5'-phosphate oxidase: pdxH.
- (R)-S-Lactoylglutathione <=> (R)-Lactate. (R)-S-Lactoylglutathione + H2O <=> Glutathione + (R)-Lactate (R01736, EC 3.1.2.6). Catalysed by hydroxyacylglutathione hydrolase: HXW90_05250, gloB (HXW90_17580).
- 2-Keto-D-gluconic acid <=> D-Gluconic acid. D-Gluconic acid + NADP+ <=> 2-Keto-D-gluconic acid + NADPH + H+ (R01739, EC 1.1.1.215). Catalysed by glyoxylate/hydroxypyruvate/2-ketogluconate reductase: HXW90_05425.
- 2-Keto-D-gluconic acid <=> D-Gluconic acid. D-Gluconic acid + FAD <=> 2-Keto-D-gluconic acid + FADH2 (R01741, EC 1.1.99.3). Catalysed by gluconate 2-dehydrogenase alpha chain: HXW90_00305; gluconate 2-dehydrogenase gamma chain: HXW90_00300; gluconate 2-dehydrogenase (acceptor) , cytochrome c subunit: HXW90_00310.

Name of this pathway: Metabolic pathways - Pseudomonas sp. Y39-6
KEGG pathway psyq01100
